One subsystem of KBase model GCF_000193395.1, a genome-scale metabolic model of Prevotella denticola F0289: 3 reactions and 3 genes.
The model file names no subsystems; reactions are grouped by the subsystem or pathway that their identifiers have in BiGG, VMH, KEGG or MetaCyc, so a group may be only a fragment of its pathway.

- ATP + D-fructose-6-phosphate <=> ADP + H+ + D-fructose-1,6-bisphosphate in the cytosol. ATP:D-fructose-6-phosphate 1-phosphotransferase (EC 2.7.1.11), encoded by HMPREF9137_RS04710.
- H2O + D-fructose-1,6-bisphosphate => Phosphate + D-fructose-6-phosphate in the cytosol. D-Fructose-1,6-bisphosphate 1-phosphohydrolase (EC 3.1.3.11), encoded by HMPREF9137_RS04800.
- D-fructose-1,6-bisphosphate <=> Glycerone-phosphate + Glyceraldehyde3-phosphate in the cytosol. D-fructose-1,6-bisphosphate D-glyceraldehyde-3-phosphate-lyase (glycerone-phosphate-forming) (EC 4.1.2.13), encoded by HMPREF9137_RS00275.

Genes: HMPREF9137_RS04710, HMPREF9137_RS04800, HMPREF9137_RS00275

Subsystem: Methane metabolism